agita_genomic (mishakula-group/Dechloromonas_agitata_GSM): sedoheptulose bisphosphate bypass
Organism: an organism or community that the file does not name
4 reactions and 1 gene.

1. D-fructose-1,6-bisphosphate D-glyceraldehyde-3-phosphate-lyase (glycerone-phosphate-forming) (FBA), EC 4.1.2.13, 4.1.2.7
   D-fructose-1,6-bisphosphate-c0 <=> Glycerone-phosphate-c0 + Glyceraldehyde3-phosphate-c0  (cytosol)
   Genes: NZ_KI912532_1_322008_323066

2. Sedoheptulose 1,7-bisphosphate D-glyceraldehyde-3-phosphate-lyase (FBA3), EC 4.1.2.13, 4.1.2.7
   Sedoheptulose 1,7-bisphosphate-c0 <=> Glycerone-phosphate-c0 + D-Erythrose4-phosphate-c0  (cytosol)
   Genes: NZ_KI912532_1_322008_323066

3. D-Fructose 1-phosphate D-glyceraldehyde-3-phosphate-lyase (FBA2), EC 4.1.2.13, 4.1.2.7
   D-fructose-1-phosphate-c0 <=> Glycerone-phosphate-c0 + D-Glyceraldehyde-c0  (cytosol)
   Genes: NZ_KI912532_1_322008_323066

4. beta-D-fructose-1,6-bisphosphate D-glyceraldehyde-3-phosphate-lyase (glycerone-phosphate-forming) (rxn15116_c0), EC 4.1.2.13, 4.1.2.7
   beta-D-Fructose 1,6-bisphosphate-c0 <=> Glycerone-phosphate-c0 + Glyceraldehyde3-phosphate-c0  (cytosol)
   Genes: NZ_KI912532_1_322008_323066